# Lipopolysaccharide Biosynthesis III (SMP0501573)

Organism: Escherichia coli HS
Category: Metabolite Pathway / Metabolic

## Description
E. coli lipid A is synthesized on the cytoplasmic surface of the inner membrane. The pathway can start from the fructose 6-phosphate that is either produced in the glycolysis and pyruvate dehydrogenase or be obtained from the interaction with D-fructose interacting with a mannose PTS permease. Fructose 6-phosphate interacts with L-glutamine through a D-fructose-6-phosphate aminotransferase resulting into a L-glutamic acid and a glucosamine 6-phosphate. The latter compound is isomerized through a phosphoglucosamine mutase resulting a glucosamine 1-phosphate. This compound is acetylated, interacting with acetyl-CoA through a bifunctional protein glmU resulting in a Coenzyme A, hydrogen ion and N-acetyl-glucosamine 1-phosphate. This compound interact with UTP and hydrogen ion through the bifunctional protein glmU resulting in a pyrophosphate and a UDP-N-acetylglucosamine. This compound interacts with (3R)-3-hydroxymyristoyl-[acp] through an UDP-N-acetylglucosamine acyltransferase resulting in a holo-[acp] and a UDP-3-O[(3R)-3-hydroxymyristoyl]-N-acetyl-alpha-D-glucosamine. This compound interacts with water through UDP-3-O-acyl-N-acetylglucosamine deacetylase resulting in an acetic acid and UDP-3-O-(3-hydroxymyristoyl)-α-D-glucosamine. The latter compound interacts with (3R)-3-hydroxymyristoyl-[acp] through UDP-3-O-(R-3-hydroxymyristoyl)-glucosamine N-acyltransferase releasing a hydrogen ion, a holo-acp and UDP-2-N,3-O-bis[(3R)-3-hydroxytetradecanoyl]-α-D-glucosamine. The latter compound is hydrolase by interacting with water and a UDP-2,3-diacylglucosamine hydrolase resulting in UMP, hydrogen ion and 2,3-bis[(3R)-3-hydroxymyristoyl]-α-D-glucosaminyl 1-phosphate. This last compound then interacts with a UDP-2-N,3-O-bis[(3R)-3-hydroxytetradecanoyl]-α-D-glucosamine through a lipid A disaccharide synthase resulting in a release of UDP, hydrogen ion and a lipid A disaccharide. The lipid A disaccharide is phosphorylated by an ATP mediated tetraacyldisaccharide 4'-kinase resulting in the release of hydrogen ion and lipid IVA. A D-ribulose 5-phosphate is isomerized with D-arabinose 5-phosphate isomerase 2 to result in a D-arabinose 5-phosphate. This compounds interacts with water and phosphoenolpyruvic acid through a 3-deoxy-D-manno-octulosonate 8-phosphate synthase resulting in the release of phosphate and 3-deoxy-D-manno-octulosonate 8-phosphate. This compound interacts with water through a 3-deoxy-D-manno-octulosonate 8-phosphate phosphatase thus releasing a phosphate and a 3-deoxy-D-manno-octulosonate. The latter compound interacts with CTP through a 3-deoxy-D-manno-octulosonate cytidylyltransferase resulting in a pyrophosphate and CMP-3-deoxy-α-D-manno-octulosonate. CMP-3-deoxy-α-D-manno-octulosonate and lipid IVA interact with each other through a KDO transferase resulting in CMP, hydrogen ion and alpha-Kdo-(2-->6)-lipid IVA. The latter compound reacts with CMP-3-deoxy-α-D-manno-octulosonate through a KDO transferase resulting in a CMP, hydrogen ion, and a a-Kdo-(2->4)-a-Kdo-(2->6)-lipid IVA. The latter compound can either react with a palmitoleoyl-acp through a palmitoleoyl acyltransferase resulting in the release of a holo-acyl carriere protein and a Kdo2-palmitoleoyl-lipid IVa which in turn reacts with a myristoyl-acp through a myristoyl-acp dependent acyltransferase resulting in a release of a holo-acp and a Kdo2-lipid A, cold adapted, or it can interact with a dodecanoyl-[acp] lauroyl acyltransferase resulting in a holo-[acp] and a (KDO)2-(lauroyl)-lipid IVA. The latter compound reacts with a myristoyl-[acp] through a myristoyl-acyl carrier protein (ACP)-dependent acyltransferase resulting in a holo-[acp], (KDO)2-lipid A. The latter compound reacts with ADP-L-glycero-beta-D-manno-heptose through ADP-heptose:LPS heptosyltransferase I resulting hydrogen ion, ADP, heptosyl-KDO2-lipid A. The latter compound interacts with ADP-L-glycero-beta-D-manno-heptose through ADP-heptose:LPS heptosyltransferase II resulting in ADP, hydrogen ion and (heptosyl)2-Kdo2-lipid A. The latter compound UDP-glucose interacts with (heptosyl)2-Kdo2-lipid A resulting in UDP, hydrogen ion and glucosyl-(heptosyl)2-Kdo2-lipid A. Glucosyl-(heptosyl)2-Kdo2-lipid A (Escherichia coli) is phosphorylated through an ATP-mediated lipopolysaccharide core heptose (I) kinase resulting in ADP, hydrogen ion and glucosyl-(heptosyl)2-Kdo2-lipid A-phosphate. The latter compound interacts with ADP-L-glycero-beta-D-manno-heptose through a lipopolysaccharide core heptosyl transferase III resulting in ADP, hydrogen ion, and glucosyl-(heptosyl)3-Kdo2-lipid A-phosphate. The latter compound is phosphorylated through an ATP-driven lipopolysaccharide core heptose (II) kinase resulting in ADP, hydrogen ion and glucosyl-(heptosyl)3-Kdo2-lipid A-bisphosphate. The latter compound interacts with UDP-alpha-D-galactose through a UDP-D-galactose:(glucosyl)lipopolysaccharide-1,6-D-galactosyltransferase resulting in a UDP, a hydrogen ion and a galactosyl-glucosyl-(heptosyl)3-Kdo2-lipid A-bisphosphate. The latter compound interacts with UDP-glucose through a (glucosyl)LPS α-1,3-glucosyltransferase resulting in a hydrogen ion, a UDP and galactosyl-(glucosyl)2-(heptosyl)3-Kdo2-lipid A-bisphosphate. This compound then interacts with UDP-glucose through a UDP-glucose:(glucosyl)LPS α-1,2-glucosyltransferase resulting in UDP, a hydrogen ion and galactosyl-(glucosyl)3-(heptosyl)3-Kdo2-lipid A-bisphosphate. This compound then interacts with ADP-L-glycero-beta-D-manno-heptose through a lipopolysaccharide core biosynthesis; heptosyl transferase IV; probably hexose transferase resulting in a Lipid A-core. A lipid A-core is then exported into the periplasmic space by a lipopolysaccharide ABC transporter. The lipid A-core is then flipped to the outer surface of the inner membrane by the ATP-binding cassette (ABC) transporter, MsbA. An additional integral membrane protein, YhjD, has recently been implicated in LPS export across the IM. The smallest LPS derivative that supports viability in E. coli is lipid IVA. However, it requires mutations in either MsbA or YhjD, to suppress the normally lethal consequence of an incomplete lipid A . Recent studies with deletion mutants implicate the periplasmic protein LptA, the cytosolic protein LptB, and the IM proteins LptC, LptF, and LptG in the subsequent transport of nascent LPS to the outer membrane (OM), where the LptD/LptE complex flips LPS to the outer surface.

## References
PMID 2824434